1354.41 (emmamglass/Bacterial_Pathogens_GENRE_Database): Chlorocyclohexane and chlorobenzene degradation
Organism: Enterococcus hirae
7 reactions and 4 genes.
The model file names no subsystems; reactions are grouped by the subsystem or pathway that their identifiers have in BiGG, VMH, KEGG or MetaCyc, so a group may be only a fragment of its pathway.
Gene identifiers with a prefix, such as ehr:EHR_03950, appear to be sequence matches in KEGG and can belong to other species.

1. Chloroacetic acid halidohydrolase, EC 3.8.1.2, 3.8.1.3
   Chloroacetic acid + H2O <=> H+ + Cl- + Glycolate  (cytosol)
   Genes: ehr:EHR_03950

2. 26DICHDIOX-RXN, EC 1.13.11.-
   2,6-Dichlorohydroquinone + H2O + O2 <=> 2-Chloromaleylacetate + 2 H+ + Cl-  (cytosol)
   Genes: pig:EGT29_02090

3. LINB2-RXN, EC 3.8.1.5
   2,4,5-Trichloro-2,5-cyclohexadiene-1-ol + H2O <=> 2,5-Dichloro-2,5-cyclohexadiene-1,4-diol + H+ + Cl-  (cytosol)
   Genes: dia:Dtpsy_1592

4. 1,3,4,6-Tetrachloro-1,4-cyclohexadiene chlorohydrolase, EC 3.8.1.5
   1,3,4,6-Tetrachloro-1,4-cyclohexadiene + H2O <=> H+ + Cl- + 2,4,5-Trichloro-2,5-cyclohexadiene-1-ol  (cytosol)
   Genes: dia:Dtpsy_1592

5. beta-hexachlorocyclohexane halidohydrolase, EC 3.8.1.5
   beta-BHC + H2O <=> beta-2,3,4,5,6-Pentachlorocyclohexanol + H+ + Cl-  (cytosol)
   Genes: dia:Dtpsy_1592

6. beta-2,3,4,5,6-Pentachlorocyclohexanol halidohydrolase, EC 3.8.1.5
   H2O + beta-2,3,4,5,6-Pentachlorocyclohexanol <=> beta-2,3,5,6-Tetrachloro-1,4-cyclohexanediol + H+ + Cl-  (cytosol)
   Genes: dia:Dtpsy_1592

7. rxn03706, EC 1.13.11.2
   4-Chlorocatechol + O2 => 5-Chloro-2-hydroxymuconic semialdehyde + H+  (cytosol)
   Genes: ehr:EHR_02140